Psychrobacter_sp_S23_bc19_testmultiplegenomes (TheMEMOLab/SalmonMicrobialGenomeAtlas_SMGA): Lysine metabolism
Organism: an organism or community that the file does not name
10 reactions and 9 genes.

reaction | equation | compartment | EC | gene rule | PMID
dihydrodipicolinate synthase | L-Aspartate 4-semialdehyde + Pyruvate -> 2,3-Dihydrodipicolinate + 2 H2O + H+ | cytosol | - | Psychrobacter_sp._S23_bc19__testmultiplegenomes.RAST.CDS.2645 | -
dihydrodipicolinate reductase (NADPH) | 2,3-Dihydrodipicolinate + H+ + NADPH -> NADP+ + 2,3,4,5-Tetrahydrodipicolinate | cytosol | 1.3.1.26 | Psychrobacter_sp._S23_bc19__testmultiplegenomes.RAST.CDS.2833 | -
2,3,4,5-Tetrahydrodipicolinate:NAD+ oxidoreductase | NAD+ + 2,3,4,5-Tetrahydrodipicolinate <-> 2,3-Dihydrodipicolinate + H+ + NADH | cytosol | - | Psychrobacter_sp._S23_bc19__testmultiplegenomes.RAST.CDS.2833 | -
tetrahydrodipicolinate succinylase | H2O + Succinyl-CoA + 2,3,4,5-Tetrahydrodipicolinate -> CoA + N-Succinyl-2-L-amino-6-oxoheptanedioate | cytosol | 2.3.1.117 | Psychrobacter_sp._S23_bc19__testmultiplegenomes.RAST.CDS.744 or Psychrobacter_sp._S23_bc19__testmultiplegenomes.RAST.CDS.745 | -
succinyldiaminopimelate transaminase | 2-Oxoglutarate + N-Succinyl-LL-2,6-diaminoheptanedioate <-> L-glutamate + N-Succinyl-2-L-amino-6-oxoheptanedioate | cytosol | 2.6.1.17 | Psychrobacter_sp._S23_bc19__testmultiplegenomes.RAST.CDS.2302 | -
L-2-Amino-6-oxopimelate conversion to 2,3,4,5-Tetrahydrodipicolinate (spontaneous) | L-2-Amino-6-oxopimelate -> H2O + H+ + 2,3,4,5-Tetrahydrodipicolinate | cytosol | - | - | -
succinyl-diaminopimelate desuccinylase | H2O + N-Succinyl-LL-2,6-diaminoheptanedioate -> LL-2,6-Diaminoheptanedioate + Succinate | cytosol | 3.5.1.18 | Psychrobacter_sp._S23_bc19__testmultiplegenomes.RAST.CDS.2163 | -
diaminopimelate epimerase | LL-2,6-Diaminoheptanedioate <-> meso-2,6-Diaminoheptanedioate | cytosol | 5.1.1.7 | Psychrobacter_sp._S23_bc19__testmultiplegenomes.RAST.CDS.2562 | -
diaminopimelate decarboxylase | meso-2,6-Diaminoheptanedioate + H+ -> CO2 + L-lysine | cytosol | 4.1.1.20 | Psychrobacter_sp._S23_bc19__testmultiplegenomes.RAST.CDS.2563 | -
Lysine 2,3-aminomutase (EC 5.4.3.2) | L-lysine <-> (3S)-3,6-Diaminohexanoate | cytosol | 5.4.3.2 | Psychrobacter_sp._S23_bc19__testmultiplegenomes.RAST.CDS.407 | -

Genes: Psychrobacter_sp._S23_bc19__testmultiplegenomes.RAST.CDS.2563, Psychrobacter_sp._S23_bc19__testmultiplegenomes.RAST.CDS.2562, Psychrobacter_sp._S23_bc19__testmultiplegenomes.RAST.CDS.2833, Psychrobacter_sp._S23_bc19__testmultiplegenomes.RAST.CDS.2645, Psychrobacter_sp._S23_bc19__testmultiplegenomes.RAST.CDS.407, Psychrobacter_sp._S23_bc19__testmultiplegenomes.RAST.CDS.2163, Psychrobacter_sp._S23_bc19__testmultiplegenomes.RAST.CDS.2302, Psychrobacter_sp._S23_bc19__testmultiplegenomes.RAST.CDS.744, Psychrobacter_sp._S23_bc19__testmultiplegenomes.RAST.CDS.745